A KEGG organism pathway
Organism: Corynebacterium pseudotuberculosis C231 (Prokaryotes > Bacteria > Actinomycetota > Corynebacterium)
The steps and any description are KEGG's general ones. This genome's genes are matched to them by orthology.

[Genes]
  CPC231_08135: single-stranded DNA-binding protein [K03111]
  ssb (CPC231_10255): single-stranded DNA-binding protein [K03111]
  recF (CPC231_00020): DNA replication/repair protein RecF [K03629]
  recO (CPC231_07680): DNA repair protein RecO [K03584]
  recR (CPC231_00770): recombination protein RecR [K06187]
  recA (CPC231_06325): recombinase RecA [K03553]
  polA (CPC231_04680): DNA polymerase I [K02335; EC 2.7.7.7]
  ruvA (CPC231_05925): Holliday junction branch migration protein RuvA [K03550]
  ruvB (CPC231_05920): Holliday junction branch migration DNA helicase RuvB [K03551; EC 5.6.2.4]
  ruvC (CPC231_05930): crossover junction endodeoxyribonuclease RuvC [K01159; EC 3.1.21.10]
  CPC231_04625: DEAD/DEAH box helicase [K03655; EC 5.6.2.4]
  dnaE (CPC231_06940): DNA polymerase III subunit alpha [K02337; EC 2.7.7.7]
  CPC231_00015: DNA polymerase III subunit beta [K02338; EC 2.7.7.7]
  CPC231_00760: DNA polymerase III subunit gamma and tau [K02343; EC 2.7.7.7]
  holA (CPC231_07920): DNA polymerase III subunit delta [K02340; EC 2.7.7.7]
  CPC231_01175: DNA polymerase III subunit delta' [K02341; EC 2.7.7.7]
  CPC231_06905: DNA polymerase III subunit epsilon [K02342; EC 2.7.7.7]
  CPC231_00815: DNA polymerase III subunit epsilon [K02342; EC 2.7.7.7]
  CPC231_04365: 3'-5' exonuclease [K02342; EC 2.7.7.7]
  CPC231_04515: 3'-5' exonuclease [K02342; EC 2.7.7.7]
  CPC231_05660: primosomal protein N' [K04066; EC 5.6.2.4]

This pathway is Homologous recombination - Corynebacterium pseudotuberculosis C231.
KEGG pathway cpq03440
Class: Genetic Information Processing > Replication and repair
